Path2Models BMID000000141283: Arachidonic acid metabolism
Organism: Mycobacterium tuberculosis CDC1551
1 reaction and 2 genes.
The model assigns no subsystems; reactions are grouped by the KEGG pathway of their KEGG reaction, so a group may be only a fragment of its pathway. Arrows are two-way because the pipeline did not curate directions.

reaction | equation | compartment | EC | gene rule | PMID
MNXR59551_i: (5-Glutamyl)-peptide:amino-acid 5-glutamyltransferase | H(+) + an L-amino acid + leukotriene C4 <=> 5-L-glutamyl amino acid + leukotriene D4 | intracellular | 2.3.2.2 | MT0797 or MT2464 | -